One subsystem of iTO977 (Fxe/biomodels), a genome-scale metabolic model of Saccharomyces cerevisiae S288C: 26 reactions and 23 genes.

1. Model-specific reaction, involved in sphingoglycolipid metabolism
   C26-CoA => long-chain acyl-CoAs  (cytoplasm)

2. Sphingosine N-acyltransferase LAC1, EC 2.3.1.24
   sphinganine_C18H39NO2 + long-chain acyl-CoAs => coenzyme A_C21H36N7O16P3S + D-ceramide  (cytoplasm)
   Genes: (LAG1 and LIP1) or (LAC1 and LIP1)

3. Alkaline ceramidase YDC1, EC 3.5.1.-
   D-ceramide => sphinganine_C18H39NO2  (cytoplasm)
   Genes: YPC1 or YDC1 Closed in the default model.

4. Sphingoid long chain base kinase 4, EC 2.7.1.91
   sphinganine_C18H39NO2 + ATP_C10H16N5O13P3 => sphinganine 1-phosphate_C18H40NO5P + ADP_C10H15N5O10P2  (cytoplasm)
   Genes: LCB5 or LCB4

5. Sphingosine-1-phosphate lyase, EC 4.1.2.27
   sphinganine 1-phosphate_C18H40NO5P => ethanolamine phosphate_C2H8NO4P + C16 aldehydes  (cytoplasm)
   Genes: DPL1

6. Sphingosine-1-phosphate phosphatase 1, EC 3.1.3.-
   sphinganine 1-phosphate_C18H40NO5P => sphinganine_C18H39NO2 + phosphate_H3O4P  (cytoplasm)
   Genes: LCB3 or YSR3

7. Sphingolipid C4-hydroxylase SUR2, EC 1.-.-.-
   sphinganine_C18H39NO2 + oxygen + NADPH_C21H30N7O17P3 => phytosphingosine_C18H39NO3 + NADP(+)_C21H28N7O17P3  (cytoplasm)
   Genes: SUR2

8. Sphingoid long chain base kinase 4, EC 2.7.1.91
   phytosphingosine_C18H39NO3 + ATP_C10H16N5O13P3 => phytosphingosine 1-phosphate_C18H40NO6P + ADP_C10H15N5O10P2  (cytoplasm)
   Genes: LCB5 or LCB4

9. Sphingosine-1-phosphate lyase, EC 4.1.2.27
   phytosphingosine 1-phosphate_C18H40NO6P => ethanolamine phosphate_C2H8NO4P + C16 aldehydes  (cytoplasm)
   Genes: DPL1

10. Sphingosine-1-phosphate phosphatase 1, EC 3.1.3.-
   phytosphingosine 1-phosphate_C18H40NO6P => phytosphingosine_C18H39NO3 + phosphate_H3O4P  (cytoplasm)
   Genes: LCB3 or YSR3

11. Sphingosine N-acyltransferase LAC1, EC 2.3.1.24
   phytosphingosine_C18H39NO3 + long-chain acyl-CoAs => coenzyme A_C21H36N7O16P3S + P-ceramide  (cytoplasm)
   Genes: LAG1 or ((LIP1 and LAC1) and LIP1)

12. Inositolphosphorylceramide-B C-26 hydroxylase, EC 1.-.-.-
   NADH_C21H29N7O14P2 + P-ceramide + oxygen => NADP(+)_C21H28N7O17P3 + D-ceramide  (cytoplasm)
   Genes: SCS7 Closed in the default model.

13. Aureobasidin A resistance protein
   1-phosphatidyl-1D-myo-inositols_C11H17O13PR2 + D-ceramide => diglycerides_C5H6O5R2 + inositol-phosphoryl-D-ceramide  (cytoplasm)
   Genes: AUR1 and KEI1

14. Inositol phosphosphingolipids phospholipase C, EC 3.1.4.-
   diglycerides_C5H6O5R2 + inositol-phosphoryl-P-ceramide => 1-phosphatidyl-P-myo-inositol + P-ceramide  (cytoplasm)
   Genes: ISC1

15. Alkaline ceramidase YDC1, EC 3.5.1.-
   P-ceramide => phytosphingosine_C18H39NO3  (cytoplasm)
   Genes: YPC1 or YDC1 Closed in the default model.

16. Aureobasidin A resistance protein
   1-phosphatidyl-1D-myo-inositols_C11H17O13PR2 + P-ceramide => diglycerides_C5H6O5R2 + inositol-phosphoryl-P-ceramide  (cytoplasm)
   Genes: AUR1 and KEI1

17. Inositol phosphosphingolipids phospholipase C, EC 3.1.4.-
   diglycerides_C5H6O5R2 + inositol-phosphoryl-D-ceramide => 1-phosphatidyl-1D-myo-inositols_C11H17O13PR2 + D-ceramide  (cytoplasm)
   Genes: ISC1

18. Inositolphosphotransferase 1, EC 2.-.-.-
   1-phosphatidyl-1D-myo-inositols_C11H17O13PR2 + mannose-inositol-P-P-ceramide => inositol-mannose-P-inositol-P-P-ceramide  (cytoplasm)
   Genes: IPT1

19. Inositolphosphotransferase 1, EC 2.-.-.-
   1-phosphatidyl-1D-myo-inositols_C11H17O13PR2 + mannose-inositol-P-D-ceramide => inositol-mannose-P-inositol-P-D-ceramide  (cytoplasm)
   Genes: IPT1

20. Mannosyl phosphorylinositol ceramide synthase regulatory protein CSG2
   inositol-phosphoryl-P-ceramide + GDP-mannose_C16H25N5O16P2 => mannose-inositol-P-P-ceramide  (cytoplasm)
   Genes: (CSG2 or CSH1) or SUR1

21. Inositol phosphosphingolipids phospholipase C, EC 3.1.4.-
   inositol-phosphoryl-P-ceramide => 1D-myo-inositol 3-phosphate_C6H13O9P + P-ceramide  (cytoplasm)
   Genes: ISC1

22. Mannosyl phosphorylinositol ceramide synthase regulatory protein CSG2
   inositol-phosphoryl-D-ceramide + GDP-mannose_C16H25N5O16P2 => mannose-inositol-P-D-ceramide  (cytoplasm)
   Genes: (CSG2 or CSH1) or SUR1

23. Inositol phosphosphingolipids phospholipase C, EC 3.1.4.-
   inositol-phosphoryl-D-ceramide => 1D-myo-inositol 3-phosphate_C6H13O9P + D-ceramide  (cytoplasm)
   Genes: ISC1

24. Serine palmitoyltransferase 1, EC 2.3.1.50
   palmitoyl-CoA_C37H66N7O17P3S + L-serine_C3H7NO3 => CO2_CO2 + coenzyme A_C21H36N7O16P3S + 3-dehydrosphinganine_C18H37NO2  (cytoplasm)
   Genes: (LCB1 and LCB2) and TSC3

25. 3-ketodihydrosphingosine reductase TSC10, EC 1.1.1.102
   NADPH_C21H30N7O17P3 + 3-dehydrosphinganine_C18H37NO2 => sphinganine_C18H39NO2 + NADP(+)_C21H28N7O17P3  (cytoplasm)
   Genes: TSC10

26. Inositol phosphosphingolipids phospholipase C, EC 3.1.4.-
   phosphatidylcholines_C10H19NO8PR2 => choline phosphate_C5H14NO4P + diglycerides_C5H6O5R2  (cytoplasm)
   Genes: ISC1

Genes: SCS7, LCB5, LCB4, IPT1, ISC1, YPC1, YDC1, TSC10, DPL1, CSG2, CSH1, SUR1, LCB1, LCB2, TSC3, AUR1, KEI1, SUR2, LCB3, YSR3, LAG1, LIP1, LAC1

Subsystem: Sphingoglycolipid metabolism